One subsystem of 98671.20 (emmamglass/ProbioticsAndWomensHealth), a genome-scale metabolic model of Pseudoglutamicibacter albus: 8 reactions and 11 genes.
The model file names no subsystems; reactions are grouped by the subsystem or pathway that their identifiers have in BiGG, VMH, KEGG or MetaCyc, so a group may be only a fragment of its pathway.
The model names genes by KEGG entries, such as krh:KRH_15310. These are probably homologs, not this organism's own genes.

1. (2S,3R)-3-Hydroxybutane-1,2,3-tricarboxylate pyruvate-lyase, EC 4.1.3.30
   Methylisocitrate ⇌ Pyruvate + Succinate  (cytosol)
   Genes: krh:KRH_15310

2. ATP:propanoate adenyltransferase, EC 6.2.1.1, 6.2.1.17
   Propionate + ATP → Propionyladenylate + PPi  (cytosol)
   Genes: cig:E7741_03255 or artp:E5206_01240 or bly:A2T55_03950 or mhd:Marky_1817 or gar:AOZ07_01720

3. Propionyladenylate:Coa Propionyltransferase, EC 6.2.1.1, 6.2.1.17
   CoA + Propionyladenylate ⇌ AMP + H+ + Propionyl-CoA  (cytosol)
   Genes: cig:E7741_03255 or artp:E5206_01240 or bly:A2T55_03950 or mhd:Marky_1817 or gar:AOZ07_01720

4. Propanoate:CoA ligase (ADP-forming), EC 6.2.1.13
   Propionate + ATP + CoA ⇌ ADP + Phosphate + Propionyl-CoA  (cytosol)
   Genes: mez:Mtc_1391

5. Propanoyl-Coa:Oxaloacetate C-Propanoyltransferase, EC 2.3.3.5, 4.1.3.31
   H2O + Oxaloacetate + Propionyl-CoA → CoA + H+ + 2-Methylcitrate  (cytosol)
   Genes: kii:KocCE7_08165

6. 2-Hydroxybutane-1,2,3-tricarboxylate hydro-lyase, EC 4.2.1.79
   2-Methylcitrate ⇌ cis-2-Methylaconitate + H2O  (cytosol)
   Genes: krh:KRH_15300

7. PTAALT-RXN, EC 2.3.1.-, 2.3.1.222, 2.3.1.8
   Phosphate + Propionyl-CoA ⇌ CoA + Propionyl phosphate  (cytosol)
   Genes: nae:BHE16_07520

8. ATP:propanoate phosphotransferase, EC 2.7.2.1, 2.7.2.15
   ATP + Propionate ⇌ Propionyl phosphate + ADP  (cytosol)
   Genes: nae:BHE16_07525

Subsystem: Propanoate metabolism